AGORA2 Escherichia coli O104 H4 str 11 4522: Methionine and cysteine metabolism
Organism: Escherichia coli O104 H4 str 11 4522
30 reactions and 42 genes.

- L-homoserine + Succinyl-CoA -> Coenzyme A + O-Succinyl-L-homoserine in the cytosol. homoserine O-succinyltransferase (EC 2.3.1.46), encoded by 1068615.3.2849.peg. MetaNetX MNXR3051.
- L-cysteine + O-Succinyl-L-homoserine <-> L-cystathionine + proton + Succinate in the cytosol. O-succinylhomoserine lyase reversible (EC 4.2.99.9), encoded by EUIG_RS11800 or WP_001297633.1. MetaNetX MNXR15065.
- L-cystathionine + Water -> L-homocysteine + Ammonium + Pyruvate in the cytosol. cystathionine b-lyase (EC 4.4.1.8), encoded by 1068615.3.1766_18.peg. MetaNetX MNXR93712.
- S-Adenosyl-L-homocysteine + Water <-> Adenosine + L-homocysteine in the cytosol. Adenosylhomocysteinase (EC 3.3.1.1), encoded by WP_001007142.1. MetaNetX MNXR578.
- L-homocysteine + L-serine -> L-cystathionine + Water in the cytosol. Cystathionine Beta-Synthase (EC 4.2.1.22), encoded by 1068615.3.1063_5.peg or 1068615.3.1069_7.peg. Rhea 10115; KEGG R01290; MetaNetX MNXR97019.
- 5-Methyltetrahydrofolate + L-homocysteine -> proton + L-methionine + 5,6,7,8-Tetrahydrofolate in the cytosol. Methionine Synthase (EC 2.1.1.13), encoded by 1068615.3.2855.peg. Rhea 11175; KEGG R00946; MetaNetX MNXR101481.
- ATP + Water + L-methionine -> S-Adenosyl-L-methionine + hydrogenphosphate + Diphosphate in the cytosol. Methionine Adenosyltransferase (EC 2.5.1.6), encoded by EUIG_RS17395 or EUIG_RS28025. Rhea 21083; KEGG R00177; MetaNetX MNXR101407.
- 5 Methyltetrahydropteroyltri L glutamate + S-Adenosyl-L-homocysteine + proton <-> S-Adenosyl-L-methionine + Tetrahydropteroyltri L glutamate in the cytosol. Methyltransferase (EC 2.1.1.-), encoded by WP_000153961.1 or EUIG_RS12330. MetaNetX MNXR29256.
- S-Adenosyl-L-methionine + (S)-Coclaurine <-> S-Adenosyl-L-homocysteine + proton + (S)-N-Methylcoclaurine in the cytosol. S-adenosyl-L-methionine:(S)-coclaurine-N-methyltransferase, encoded by EUIG_RS01035 or WP_001286556.1.
- S-Adenosyl-L-homocysteine + Water <-> Adenine + S-Ribosyl-L-homocysteine in the cytosol. S-adenosylhomocysteine nucleosidase reversible (EC 3.2.2.9), encoded by EUIG_RS08605 and EUIG_RS08605. MetaNetX MNXR579.
- S-Ribosyl-L-homocysteine -> 4,5-dihydroxy-2,3-pentanedione + L-homocysteine in the cytosol. S-ribosylhomocysteine cleavage enzyme (EC 4.4.1.21), encoded by EUIG_RS18730 or WP_001130210.1. MetaNetX MNXR4623.
- 5 Methyltetrahydropteroyltri L glutamate + L-homocysteine -> L-methionine + Tetrahydropteroyltri L glutamate in the cytosol. 5 methyltetrahydropteroyltriglutamate homocysteine S methyltransferase (EC 2.1.1.14), encoded by 1068615.3.2667_18.peg. MetaNetX MNXR7613.
- Water + L-methionine -> 2-Oxobutanoate + Methanethiol + Ammonium in the cytosol. methionine g lyase (EC 4.4.1.11), encoded by EUIG_RS22510. MetaNetX MNXR83302.
- Water + O-Succinyl-L-homoserine <-> 2-Oxobutanoate + proton + Ammonium + Succinate in the cytosol. O-succinylhomoserine lyase (elimination), reversible (EC 4.2.99.9), encoded by WP_001297633.1 or EUIG_RS11800. MetaNetX MNXR84197.
- L-methionine <-> 2-Aminobut-2-enoate + Methanethiol in the cytosol. L-methionine methanethiol-lyase, encoded by EUIG_RS22510.
- L-Methionine Sulfoxide + Reduced thioredoxin <-> Water + L-methionine + Oxidized thioredoxin in the cytosol. L-methionine-S-oxide reductase, reversible (EC 1.8.4.13, 1.8.4.14), encoded by EUIG_RS10250. MetaNetX MNXR83306.
- O-Acetyl-L-serine + Reduced thioredoxin + thiosulfate(2-) <-> Acetate + L-cysteine + proton + Sulfite + Oxidized thioredoxin in the cytosol. cysteine synthase (Thiosulfate) (EC 2.5.1.47), encoded by EUIG_RS19920. MetaNetX MNXR82091.
- L-cysteine + Water -> Hydrogen sulfide + Ammonium + Pyruvate in the cytosol. Cysteine Desulfhydrase (EC 4.4.1.1), encoded by WP_001315867.1 or EUIG_RS16685. MetaNetX MNXR82085.
- O-Acetyl-L-serine + Hydrogen sulfide -> Acetate + L-cysteine + proton in the cytosol. cysteine synthase (EC 2.5.1.47), encoded by 1068615.3.1063_5.peg or 1068615.3.1069_7.peg. MetaNetX MNXR30965.
- 2-Oxoglutarate + L-cysteine <-> L-glutamate + 3-mercaptopyruvate in the cytosol. Cysteine Transaminase (EC 2.6.1.1, 2.6.1.3), encoded by WP_000612044.1. KEGG R00896; MetaNetX MNXR96990.
- 2-keto-4-methylthiobutyrate + L-glutamate -> 2-Oxoglutarate + L-methionine in the cytosol. 2-keto-4-methylthiobutyrate transamination (EC 2.6.1.5, 2.6.1.57), encoded by EUIG_RS06470. KEGG R07396; MetaNetX MNXR95923.
- 3-mercaptopyruvate + Sulfite -> Pyruvate + thiosulfate(2-) in the cytosol. 3-Mercaptopyruvate:Cyanide Sulfurtransferase (EC 2.8.1.2), encoded by EUIG_RS05395 or WP_000951213.1. Rhea 21743; KEGG R03105.
- 3-Sulfolactate <-> proton + Pyruvate + Sulfite in the cytosol. 3-sulfolactate bisulfite-lyase, encoded by EUIG_RS24420 or WP_001237796.1.
- 3-Mercaptolactate + Nicotinamide adenine dinucleotide <-> proton + 3-mercaptopyruvate + Nicotinamide adenine dinucleotide - reduced in the cytosol. 3-Mercaptolactate:NAD+ Oxidoreductase (EC 1.1.1.27), encoded by EUIG_RS13675. MetaNetX MNXR69411.
- hydrogen cyanide + 3-mercaptopyruvate -> proton + Pyruvate + thiocyanate in the cytosol. 3-Mercaptopyruvate Sulfurtransferase (EC 2.8.1.2), encoded by EUIG_RS05395 or WP_000951213.1. KEGG R03106; MetaNetX MNXR101422.
- O-Acetyl-L-homoserine + L-cysteine -> Acetate + L-cystathionine + proton in the cytosol. O-Acetyl-L-homoserine succinate-lyase (adding cysteine) (EC 2.5.1.48), encoded by 1068615.3.2782.peg. MetaNetX MNXR79604.
- 3 S-Adenosyl-L-methionine <-> 3 5-Methylthioadenosine + 4 proton + Nicotianamine in the cytosol. S-adenosyl-L-methionine:S-adenosyl-L-methionine 3-amino-3-carboxypropyltransferase, encoded by EUIG_RS19920.
- Phosphoadenosine phosphosulfate + Reduced thioredoxin -> 2 proton + adenosine 3,5-bismonophosphate(4-) + Sulfite + Oxidized thioredoxin in the cytosol. RE3009C, encoded by (EUIG_RS18310 and unknown gene) or (WP_000526492.1 or WP_000213043.1). MetaNetX MNXR83571.
- Acetyl-CoA + L-serine -> O-Acetyl-L-serine + Coenzyme A in the cytosol. Serine acetyltransferase (EC 2.3.1.30), encoded by 1068615.3.223_1.peg or 1068615.3.2396_1.peg or 1068615.3.3681_4.peg. MetaNetX MNXR4808.
- L-serine -> Ammonium + Pyruvate in the cytosol. L-Serine Ammonia-Lyase Ec:4.3.1.17, encoded by WP_000624298.1 or WP_000622115.1 or ((EUIG_RS23355 or EUIG_RS18145 or EUIG_RS16190) and (EUIG_RS16190 or EUIG_RS18145 or EUIG_RS23355)). MetaNetX MNXR84190.